# Cardiolipin Biosynthesis CL(i-13:0/i-22:0/i-22:0/i-16:0) (SMP0060476, PW061426)

Organism: Homo sapiens
Category: Disease

## Steps
1. NADH + Dihydroxyacetone phosphate + Hydrogen Ion => NAD + Glycerol 3-phosphate; catalysed by Glycerol-3-phosphate dehydrogenase [NAD(+)], cytoplasmic (GPD1)
2. Isotridecanoyl-CoA + Glycerol 3-phosphate => Coenzyme A + LPA(i-13:0/0:0); catalysed by Glycerol-3-phosphate acyltransferase 1, mitochondrial (GPAM)
3. LPA(i-13:0/0:0) + Isodocosanoyl-CoA => Coenzyme A + PA(i-13:0/i-22:0); catalysed by 1-acyl-sn-glycerol-3-phosphate acyltransferase epsilon (AGPAT5)
4. Cytidine triphosphate + PA(i-13:0/i-22:0) => CDP-DG(i-13:0/i-22:0) + Pyrophosphate; catalysed by Phosphatidate cytidylyltransferase 2 (CDS2); EC 2.7.7.41
5. CDP-DG(i-13:0/i-22:0) + Glycerol 3-phosphate => Cytidine monophosphate + PGP(i-13:0/i-22:0); catalysed by CDP-diacylglycerol--glycerol-3-phosphate 3-phosphatidyltransferase, mitochondrial (PGS1); EC 2.7.8.5
6. Water + PGP(i-13:0/i-22:0) => PG(i-13:0/i-22:0) + Phosphate; catalysed by Phosphatidylglycerophosphatase and protein-tyrosine phosphatase 1 (PTPMT1)
7. CDP-DG(i-22:0/i-16:0) + PG(i-13:0/i-22:0) => Cytidine monophosphate + CL(i-13:0/i-22:0/i-22:0/i-16:0); catalysed by Cardiolipin synthase (CRLS1)

## Linked pathways
Glycolysis via Dihydroxyacetone phosphate

## Proteins
Phosphatidate cytidylyltransferase 2 (CDS2, O95674); Cardiolipin synthase (CRLS1, Q9UJA2); CDP-diacylglycerol--glycerol-3-phosphate 3-phosphatidyltransferase, mitochondrial (PGS1, Q32NB8); Glycerol-3-phosphate acyltransferase 1, mitochondrial (GPAM, Q9HCL2); Glycerol-3-phosphate dehydrogenase [NAD(+)], cytoplasmic (GPD1, P21695); Phosphatidylglycerophosphatase and protein-tyrosine phosphatase 1 (PTPMT1, Q8WUK0); 1-acyl-sn-glycerol-3-phosphate acyltransferase epsilon (AGPAT5, Q9NUQ2)

## Metabolites
CDP-DG(i-13:0/i-22:0); CDP-DG(i-22:0/i-16:0); CL(i-13:0/i-22:0/i-22:0/i-16:0); Coenzyme A; Cytidine monophosphate; Cytidine triphosphate; Dihydroxyacetone phosphate; Glycerol 3-phosphate; Hydrogen Ion; Isodocosanoyl-CoA; Isotridecanoyl-CoA; LPA(i-13:0/0:0); NAD; NADH; PA(i-13:0/i-22:0); PG(i-13:0/i-22:0); PGP(i-13:0/i-22:0); Phosphate; Pyrophosphate; Water

## Summary
Cardiolipin (CL) is an important component of the inner mitochondrial membrane where it constitutes about 20% of the total lipid composition. It is essential for the optimal function of numerous enzymes that are involved in mitochondrial energy metabolism. (Wikipedia) Cardiolipin biosynthesis occurs mainly in the mitochondria, but there also exists an alternative synthesis route for CDP-diacylglycerol that takes place in the endoplasmic reticulum. This second route may supplement this pathway. All membrane-localized enzymes are coloured dark green in the image. First, dihydroxyacetone phosphate (or glycerone phosphate) from glycolysis is used by the cytosolic enzyme glycerol-3-phosphate dehydrogenase [NAD(+)] to synthesize sn-glycerol 3-phosphate. Second, the mitochondrial outer membrane enzyme glycerol-3-phosphate acyltransferase esterifies an acyl-group to the sn-1 position of sn-glycerol 3-phosphate to form 1-acyl-sn-glycerol 3-phosphate (lysophosphatidic acid or LPA). Third, the enzyme 1-acyl-sn-glycerol-3-phosphate acyltransferase converts LPA into phosphatidic acid (PA or 1,2-diacyl-sn-glycerol 3-phosphate) by esterifying an acyl-group to the sn-2 position of the glycerol backbone. PA is then transferred to the inner mitochondrial membrane to continue cardiolipin synthesis. Fourth, magnesium-dependent phosphatidate cytidylyltransferase catalyzes the conversion of PA into CDP-diacylglycerol. Fifth, CDP-diacylglycerol--glycerol-3-phosphate 3-phosphatidyltransferase synthesizes phosphatidylglycerophosphate (PGP). Sixth, phosphatidylglycerophosphatase and protein-tyrosine phosphatase dephosphorylates PGP to form phosphatidylglycerol (PG). Last, cardiolipin synthase catalyzes the synthesis of cardiolipin by transferring a phosphatidyl group from a second CDP-diacylglycerol to PG. It requires a divalent metal cation cofactor. Newly synthesized cardiolipins undergo remodeling, a process carried out by the enzyme tafazzin. A mutated tafazzin gene disrupts this post-synthetic remodeling and causes Barth syndrome (BTHS), an X-linked human disease (PMID: 16973164). BTHS patients seem to lack acyl specificity and consequently, many potential cardiolipin species can exist (PMID: 16226238).

## References
PMID 16678169, PMID 21173190, PMID 22409430, PMID 18238778, PMID 16460752, PMID 24549054, PMID 7772607, PMID 14702039, PMID 17974005